One subsystem of Lactobacillus plantarum strain DietG20.1.2 (Tjmoutinho/Lactobacillus), a genome-scale metabolic model of Lactiplantibacillus plantarum: 11 reactions and 8 genes.
The model file names no subsystems; reactions are grouped by the subsystem or pathway that their identifiers have in BiGG, VMH, KEGG or MetaCyc, so a group may be only a fragment of its pathway.

- ATP + PAN ⇌ ADP + H+ + 4-phosphopantothenate in the cytosol. ATP:pantothenate 4'-phosphotransferase (EC 2.7.1.33), encoded by 1590_._612_._peg_._2823 or 1590_._612_._peg_._2823.
- CTP + L-Cysteine + 4-phosphopantothenate → PPi + CMP + 2 H+ + (R)-4'-Phosphopantothenoyl-L-cysteine in the cytosol. (R)-4'-Phosphopantothenate:L-cysteine ligase (EC 6.3.2.5), encoded by 1590_._612_._peg_._422.
- ATP + N-Pantothenoylcysteine ⇌ ADP + H+ + (R)-4'-Phosphopantothenoyl-L-cysteine in the cytosol. ATP:pantothenate 4'-phosphotransferase (EC 2.7.1.33), encoded by 1590_._612_._peg_._2823.
- H+ + (R)-4'-Phosphopantothenoyl-L-cysteine → CO2 + Phosphopantetheine in the cytosol. N-[(R)-4'-Phosphopantothenoyl]-L-cysteine carboxy-lyase (EC 4.1.1.36), encoded by 1590_._612_._peg_._422 and 1590_._612_._peg_._422.
- ATP + Phosphopantetheine ⇌ PPi + Dephospho-CoA in the cytosol. ATP:pantetheine-4'-phosphate adenylyltransferase (EC 2.7.7.3), encoded by 1590_._612_._peg_._1175.
- ATP + Dephospho-CoA → ADP + CoA + H+ in the cytosol. ATP:dephospho-CoA 3'-phosphotransferase (EC 2.7.1.24), encoded by 1590_._612_._peg_._655.
- ATP + Pantetheine ⇌ ADP + H+ + Phosphopantetheine in the cytosol. ATP:pantothenate 4'-phosphotransferase (EC 2.7.1.33, 2.7.1.34), encoded by 1590_._612_._peg_._2823.
- ATP + L-Cysteine + 4-phosphopantothenate → PPi + AMP + 2 H+ + (R)-4'-Phosphopantothenoyl-L-cysteine in the cytosol. (R)-4'-Phosphopantothenate:L-cysteine ligase (EC 6.3.2.5, 6.3.2.51), encoded by 1590_._612_._peg_._422.
- NADP + Pantoate ⇌ NADPH + H+ + 2-Dehydropantoate in the cytosol. (R)-Pantoate:NADP+ 2-oxidoreductase (EC 1.1.1.169), encoded by (1590_._612_._peg_._1367 or 1590_._612_._peg_._2311 or 1590_._612_._peg_._3061) or (1590_._612_._peg_._1367 or 1590_._612_._peg_._2311 or 1590_._612_._peg_._3061).
- H2O + 3-Methyl-2-oxobutanoate + 5-10-Methylenetetrahydrofolate ⇌ Tetrahydrofolate + 2-Dehydropantoate in the cytosol. 5,10-Methylenetetrahydrofolate:3-methyl-2-oxobutanoate hydroxymethyltransferase (EC 2.1.2.11), encoded by 1590_._612_._peg_._2998.
- CoA + apo-ACP → Adenosine 3-5-bisphosphate + ACP in the cytosol. CoA:apo-[acyl-carrier-protein] pantetheinephosphotransferase (EC 2.7.8.-, 2.7.8.7), no gene assigned.

Subsystem: Pantothenate and CoA biosynthesis